One subsystem of Lactobacillus plantarum strain S11T3E (Tjmoutinho/Lactobacillus), a genome-scale metabolic model of Lactiplantibacillus plantarum: 7 reactions and 4 genes.
The model file names no subsystems; reactions are grouped by the subsystem or pathway that their identifiers have in BiGG, VMH, KEGG or MetaCyc, so a group may be only a fragment of its pathway.

1. D-erythrose 4-phosphate:NAD+ oxidoreductase, EC 1.2.1.72
   H2O + NAD + D-Erythrose4-phosphate -> NADH + 2 H+ + 4-Phosphoerythronate  (cytosol)
   Genes: 1590_._480_._peg_._1661

2. ATP:pyridoxal 5'-phosphotransferase, EC 2.7.1.35
   ATP + Pyridoxal <-> ADP + Pyridoxal phosphate + H+  (cytosol)
   Genes: 1590_._480_._peg_._2318

3. O-Phospho-4-hydroxy-L-threonine phospho-lyase (adding water), EC 4.2.3.1
   H2O + 4-(Phosphonooxy)-threonine -> Phosphate + 4-Hydroxy-L-threonine  (cytosol)
   Genes: 1590_._480_._peg_._46

4. ATP:pyridoxine 5'-phosphotransferase, EC 2.7.1.-, 2.7.1.35
   ATP + Pyridoxol <-> ADP + H+ + Pyridoxine phosphate  (cytosol)
   Genes: 1590_._480_._peg_._2318

5. ATP:pyridoxal 5'-phosphotransferase, EC 2.7.1.35
   ATP + PM <-> ADP + H+ + Pyridoxamine phosphate  (cytosol)
   Genes: 1590_._480_._peg_._2318

6. O-Phospho-4-hydroxy-L-threonine:2-oxoglutarate aminotransferase, EC 2.6.1.52
   2-Oxoglutarate + 4-(Phosphonooxy)-threonine <-> L-Glutamate + 2-Oxo-3-hydroxy-4-phosphobutanoate  (cytosol)
   Genes: 1590_._480_._peg_._677

7. Pyridoxal 5-phosphate synthase
   L-Glutamine + Glyceraldehyde3-phosphate + D-Ribulose5-phosphate -> 3 H2O + Phosphate + Pyridoxal phosphate + L-Glutamate + H+  (cytosol)

Subsystem: Vitamin B6 metabolism